Cardiolipin Biosynthesis CL(10:0/12:0/12:0/i-21:0) (SMP0598294)

Organism: Rattus norvegicus
Category: Metabolite Pathway / Metabolic
Propagated by homology from SMP0176460

Summary
Cardiolipin (CL) is an important component of the inner mitochondrial membrane where it constitutes about 20% of the total lipid composition. It is essential for the optimal function of numerous enzymes that are involved in mitochondrial energy metabolism (Wikipedia). Cardiolipin biosynthesis occurs mainly in the mitochondria, but there also exists an alternative synthesis route for CDP-diacylglycerol that takes place in the endoplasmic reticulum. This second route may supplement this pathway. All membrane-localized enzymes are coloured dark green in the image. First, dihydroxyacetone phosphate (or glycerone phosphate) from glycolysis is used by the cytosolic enzyme glycerol-3-phosphate dehydrogenase [NAD(+)] to synthesize sn-glycerol 3-phosphate. Second, the mitochondrial outer membrane enzyme glycerol-3-phosphate acyltransferase esterifies an acyl-group to the sn-1 position of sn-glycerol 3-phosphate to form 1-acyl-sn-glycerol 3-phosphate (lysophosphatidic acid or LPA). Third, the enzyme 1-acyl-sn-glycerol-3-phosphate acyltransferase converts LPA into phosphatidic acid (PA or 1,2-diacyl-sn-glycerol 3-phosphate) by esterifying an acyl-group to the sn-2 position of the glycerol backbone. PA is then transferred to the inner mitochondrial membrane to continue cardiolipin synthesis. Fourth, magnesium-dependent phosphatidate cytidylyltransferase catalyzes the conversion of PA into CDP-diacylglycerol. Fifth, CDP-diacylglycerol--glycerol-3-phosphate 3-phosphatidyltransferase synthesizes phosphatidylglycerophosphate (PGP). Sixth, phosphatidylglycerophosphatase and protein-tyrosine phosphatase dephosphorylates PGP to form phosphatidylglycerol (PG). Last, cardiolipin synthase catalyzes the synthesis of cardiolipin by transferring a phosphatidyl group from a second CDP-diacylglycerol to PG. It requires a divalent metal cation cofactor.

References
PMID 15057822, PMID 22673903, PMID 15489334, PMID 15632090